Gut microbiome atlas model msp_0540: Lysine biosynthesis
Organism: [Clostridium] sp. CAG:448 (metagenomic species pangenome msp_0540)
11 reactions.
The model file names no subsystems; reactions are grouped by the subsystem or pathway that their identifiers have in BiGG, VMH, KEGG or MetaCyc, so a group may be only a fragment of its pathway.

1. L-2-Aminoadipate:2-oxoglutarate aminotransferase (rxn01423), EC 2.6.1.39
   2-Oxoglutarate + L-2-Aminoadipate <-> L-Glutamate + 2-Oxoadipate  (cytosol)

2. Acetyl-L,L-diaminopimelate aminotransferase (rxn03086), EC 2.6.1.-
   2-Oxoglutarate + N-acetyl-LL-2,6-diaminopimelate <-> L-Glutamate + L-2-Acetamido-6-oxopimelate  (cytosol)

3. N-Succinyl-L-2,6-diaminoheptanedioate:2-ocoglytarate (rxn03087), EC 2.6.1.17
   2-Oxoglutarate + N-Succinyl-L-2,6-diaminopimelate <-> L-Glutamate + N-Succinyl-L-2-amino-6-oxopimelate  (cytosol)

4. Acetyl-CoA:L-2,3,4,5-tetrahydrodipicolinate N2-acetyltransferase (rxn03030), EC 2.3.1.89
   H2O + Acetyl-CoA + tetrahydrodipicolinate <-> CoA + L-2-Acetamido-6-oxopimelate  (cytosol)

5. N6-Acetyl-LL-2,6-diaminoheptanedioate amidohydrolase (rxn01972), EC 3.5.1.47
   H2O + N-acetyl-LL-2,6-diaminopimelate -> Acetate + LL-2,6-Diaminopimelate  (cytosol)

6. LL-2,6-Diaminoheptanedioate 2-epimerase (rxn01974), EC 5.1.1.7
   LL-2,6-Diaminopimelate <-> meso-2,6-Diaminopimelate  (cytosol)

7. meso-2,6-Diaminoheptanedioate carboxy-lyase (rxn00313), EC 4.1.1.20
   H+ + meso-2,6-Diaminopimelate -> CO2 + L-Lysine  (cytosol)

8. meso-2,6-diaminoheptanedioate:NADP+ oxidoreductase (deaminating) (rxn01991), EC 1.4.1.16
   H2O + NADP + meso-2,6-Diaminopimelate <-> NADPH + NH3 + H+ + L-2-Amino-6-oxopimelate  (cytosol)

9. UDP-N-acetylmuramoyl-L-alanyl-D-glutamate:meso-2,6- (rxn02011), EC 6.3.2.13
   ATP + meso-2,6-Diaminopimelate + UDP-N-acetylmuramoyl-L-alanyl-D-glutamate -> ADP + Phosphate + H+ + UDP-N-acetylmuramoyl-L-alanyl-D-gamma-glutamyl-meso-2-6-diaminopimelate  (cytosol)

10. UDP-N-acetylmuramoyl-L-alanyl-D-glutamyl-meso-2,6- (rxn03164), EC 6.3.2.10, 6.3.2.15
   ATP + Ala-Ala + UDP-N-acetylmuramoyl-L-alanyl-D-gamma-glutamyl-meso-2-6-diaminopimelate -> ADP + Phosphate + H+ + UDP-N-acetylmuramoyl-L-alanyl-D-glutamyl-6-carboxy-L-lysyl-D-alanyl- D-alanine  (cytosol)

11. 2,3,4,5-Tetrahydrodipicolinate:NADP+ oxidoreductase (rxn02929), EC 1.3.1.26
   NADP + tetrahydrodipicolinate <-> NADPH + H+ + Dihydrodipicolinate  (cytosol)